SRR9274575.asm1 (Gibbons-Lab/2021_microbiome_course_data): Membrane Lipid Metabolism
Organism: an organism or community that the file does not name
34 reactions and 4 genes.
The model file names no subsystems; reactions are grouped by the subsystem or pathway that their identifiers have in BiGG, VMH, KEGG or MetaCyc, so a group may be only a fragment of its pathway.

1. Acetyl-CoA C-acyltransferase (hexanoyl-CoA) (r) (ACACT3r), EC 2.3.1.9
   Acetyl-CoA + Hexanoyl-CoA (n-C6:0CoA) <-> 3-Oxooctanoyl-CoA + Coenzyme A  (cytosol)

2. 3-hydroxyacyl-CoA dehydrogenase (3-oxooctanoyl-CoA) (HACD3), EC 1.1.1.211, 1.1.1.35
   3-Oxooctanoyl-CoA + H+ + Nicotinamide adenine dinucleotide - reduced <-> (S)-3-Hydroxyoctanoyl-CoA + Nicotinamide adenine dinucleotide  (cytosol)
   Genes: k141_14_15

3. 3-hydroxyacyl-CoA dehydratase (3-hydroxyoctanoyl-CoA) (ECOAH3), EC 4.2.1.17, 4.2.1.74
   (S)-3-Hydroxyoctanoyl-CoA <-> H2O + Trans-Oct-2-enoyl-CoA  (cytosol)
   Genes: k141_14_15

4. Acyl-CoA dehydrogenase (octanoyl-CoA) (ACOAD3f), EC 1.3.3.6, 1.3.8.7, 1.3.8.8, 1.3.99.-, 1.3.99.3
   Flavin adenine dinucleotide oxidized + Octanoyl-CoA (n-C8:0CoA) <-> Flavin adenine dinucleotide reduced + Trans-Oct-2-enoyl-CoA  (cytosol)

5. 3-hydroxyacyl-CoA dehydrogenase (3-oxooctanoyl-CoA) (HACD3i), EC 1.1.1.211, 1.1.1.35
   (S)-3-Hydroxyoctanoyl-CoA + Nicotinamide adenine dinucleotide -> 3-Oxooctanoyl-CoA + H+ + Nicotinamide adenine dinucleotide - reduced  (cytosol)
   Genes: k141_14_15

6. Acetyl-CoA carboxylase (ACCOAC), EC 6.4.1.2
   Acetyl-CoA + ATP + Bicarbonate -> ADP + H+ + Malonyl CoA + Phosphate  (cytosol)
   Genes: k141_0_7 or k141_0_8 or (k141_0_7 and k141_0_8)

7. Malonyl-CoA-ACP transacylase (MCOATA), EC 2.3.1.-, 2.3.1.0, 2.3.1.39, 2.3.1.85, 2.3.1.86
   Acyl carrier protein + Malonyl CoA <-> Coenzyme A + Malonyl-[acyl-carrier protein]  (cytosol)
   Genes: k141_0_9

8. Acyl-CoA dehydrogenase (decanoyl-CoA) (ACOAD4f), EC 1.3.99.3
   Decanoyl-CoA (n-C10:0CoA) + Flavin adenine dinucleotide oxidized <-> Trans-Dec-2-enoyl-CoA + Flavin adenine dinucleotide reduced  (cytosol)

9. 3-hydroxyacyl-CoA dehydratase (3-hydroxydecanoyl-CoA) (ECOAH4), EC 4.2.1.17, 4.2.1.74
   (S)-3-Hydroxydecanoyl-CoA <-> Trans-Dec-2-enoyl-CoA + H2O  (cytosol)
   Genes: k141_14_15

10. 3-cis-2-trans-enoyl-CoA isomerase (CTECOAI6), EC 5.3.3.8
   Tetradecenoyl-CoA (n-C14:1CoA) <-> Trans-Tetradec-2-enoyl-CoA  (cytosol)
   Genes: k141_14_15

11. 3-hydroxyacyl-CoA dehydratase (3-hydroxytetradecanoyl-CoA) (ECOAH6), EC 4.2.1.17, 4.2.1.74
   (S)-3-Hydroxytetradecanoyl-CoA <-> H2O + Trans-Tetradec-2-enoyl-CoA  (cytosol)
   Genes: k141_14_15

12. 3-cis-2-trans-enoyl-CoA isomerase (CTECOAI7), EC 5.3.3.8
   Hexadecenoyl-CoA (n-C16:1CoA) <-> Trans-Hexadec-2-enoyl-CoA  (cytosol)
   Genes: k141_14_15

13. 3-hydroxyacyl-CoA dehydratase (3-hydroxyhexadecanoyl-CoA) (ECOAH7), EC 4.2.1.17, 4.2.1.74
   (S)-3-Hydroxyhexadecanoyl-CoA <-> H2O + Trans-Hexadec-2-enoyl-CoA  (cytosol)
   Genes: k141_14_15

14. 3-cis-2-trans-enoyl-CoA isomerase (CTECOAI8), EC 5.3.3.8
   Octadecenoyl-CoA (n-C18:1CoA) <-> Trans-Octadec-2-enoyl-CoA  (cytosol)
   Genes: k141_14_15

15. 3-hydroxyacyl-CoA dehydratase (3-hydroxyoctadecanoyl-CoA) (ECOAH8), EC 4.2.1.134, 4.2.1.17
   (S)-3-Hydroxyoctadecanoyl-CoA <-> H2O + Trans-Octadec-2-enoyl-CoA  (cytosol)
   Genes: k141_14_15

16. 3-hydroxyacyl-CoA dehydrogenase (3-hydroxyacyl-CoA dehydrogenase (3-oxovaleryl-CoA)) (HVCD)
   3-Ocopentanoyl-CoA + H+ + Nicotinamide adenine dinucleotide - reduced <-> 3-Hydroxypentoyl-CoA + Nicotinamide adenine dinucleotide  (cytosol)
   Genes: k141_14_15

17. 3-hydroxyacyl-CoA dehydratase (3-hydroxypentanoyl-CoA) (VECOAH)
   3-Hydroxypentoyl-CoA <-> H2O + Pent-2-enoyl-CoA  (cytosol)
   Genes: k141_14_15

18. 3-hydroxyacyl-CoA dehydratase (3-hydroxybutanoyl-CoA) (ECOAH1), EC 4.2.1.150, 4.2.1.17, 4.2.1.55
   (S)-3-Hydroxybutanoyl-CoA <-> Crotonoyl-CoA + H2O  (cytosol)
   Genes: k141_14_15

19. 3-hydroxyacyl-CoA dehydratase (3-hydroxyhexanoyl-CoA) (ECOAH2), EC 4.2.1.17, 4.2.1.74
   (S)-3-Hydroxyhexanoyl-CoA <-> H2O + Trans-Hex-2-enoyl-CoA  (cytosol)
   Genes: k141_14_15

20. 3-hydroxyacyl-CoA dehydratase (3-hydroxydodecanoyl-CoA) (ECOAH5), EC 4.2.1.17, 4.2.1.74
   (S)-3-Hydroxydodecanoyl-CoA <-> Trans-Dodec-2-enoyl-CoA + H2O  (cytosol)
   Genes: k141_14_15

21. 3-hydroxyacyl-CoA dehydrogenase (acetoacetyl-CoA) (HACD1), EC 1.1.1.35
   Acetoacetyl-CoA + H+ + Nicotinamide adenine dinucleotide - reduced <-> (S)-3-Hydroxybutanoyl-CoA + Nicotinamide adenine dinucleotide  (cytosol)
   Genes: k141_14_15

22. 3-hydroxyacyl-CoA dehydrogenase (acetoacetyl-CoA) (HACD1i), EC 1.1.1.35
   (S)-3-Hydroxybutanoyl-CoA + Nicotinamide adenine dinucleotide -> Acetoacetyl-CoA + H+ + Nicotinamide adenine dinucleotide - reduced  (cytosol)
   Genes: k141_14_15

23. 3-hydroxyacyl-CoA dehydrogenase (3-oxohexanoyl-CoA) (HACD2), EC 1.1.1.211, 1.1.1.35
   3-Oxohexanoyl-CoA + H+ + Nicotinamide adenine dinucleotide - reduced <-> (S)-3-Hydroxyhexanoyl-CoA + Nicotinamide adenine dinucleotide  (cytosol)
   Genes: k141_14_15

24. 3-hydroxyacyl-CoA dehydrogenase (3-oxohexanoyl-CoA) (HACD2i), EC 1.1.1.211, 1.1.1.35
   (S)-3-Hydroxyhexanoyl-CoA + Nicotinamide adenine dinucleotide -> 3-Oxohexanoyl-CoA + H+ + Nicotinamide adenine dinucleotide - reduced  (cytosol)
   Genes: k141_14_15

25. 3-hydroxyacyl-CoA dehydrogenase (3-oxodecanoyl-CoA) (HACD4), EC 1.1.1.211, 1.1.1.35
   3-Oxodecanoyl-CoA + H+ + Nicotinamide adenine dinucleotide - reduced <-> (S)-3-Hydroxydecanoyl-CoA + Nicotinamide adenine dinucleotide  (cytosol)
   Genes: k141_14_15

26. 3-hydroxyacyl-CoA dehydrogenase (3-oxodecanoyl-CoA) (HACD4i), EC 1.1.1.211, 1.1.1.35
   (S)-3-Hydroxydecanoyl-CoA + Nicotinamide adenine dinucleotide -> 3-Oxodecanoyl-CoA + H+ + Nicotinamide adenine dinucleotide - reduced  (cytosol)
   Genes: k141_14_15

27. 3-hydroxyacyl-CoA dehydrogenase (3-oxododecanoyl-CoA) (HACD5), EC 1.1.1.211, 1.1.1.35
   3-Oxododecanoyl-CoA + H+ + Nicotinamide adenine dinucleotide - reduced <-> (S)-3-Hydroxydodecanoyl-CoA + Nicotinamide adenine dinucleotide  (cytosol)
   Genes: k141_14_15

28. 3-hydroxyacyl-CoA dehydrogenase (3-oxododecanoyl-CoA) (HACD5i), EC 1.1.1.211, 1.1.1.35
   (S)-3-Hydroxydodecanoyl-CoA + Nicotinamide adenine dinucleotide -> 3-Oxododecanoyl-CoA + H+ + Nicotinamide adenine dinucleotide - reduced  (cytosol)
   Genes: k141_14_15

29. 3-hydroxyacyl-CoA dehydrogenase (3-oxotetradecanoyl-CoA) (HACD6), EC 1.1.1.211, 1.1.1.35
   3-Oxotetradecanoyl-CoA + H+ + Nicotinamide adenine dinucleotide - reduced <-> (S)-3-Hydroxytetradecanoyl-CoA + Nicotinamide adenine dinucleotide  (cytosol)
   Genes: k141_14_15

30. 3-hydroxyacyl-CoA dehydrogenase (3-oxotetradecanoyl-CoA) (HACD6i), EC 1.1.1.211, 1.1.1.35
   (S)-3-Hydroxytetradecanoyl-CoA + Nicotinamide adenine dinucleotide -> 3-Oxotetradecanoyl-CoA + H+ + Nicotinamide adenine dinucleotide - reduced  (cytosol)
   Genes: k141_14_15

31. 3-hydroxyacyl-CoA dehydrogenase (3-oxohexadecanoyl-CoA) (HACD7), EC 1.1.1.211, 1.1.1.35
   3-Oxohexadecanoyl-CoA + H+ + Nicotinamide adenine dinucleotide - reduced <-> (S)-3-Hydroxyhexadecanoyl-CoA + Nicotinamide adenine dinucleotide  (cytosol)
   Genes: k141_14_15

32. 3-hydroxyacyl-CoA dehydrogenase (3-oxohexadecanoyl-CoA) (HACD7i), EC 1.1.1.211, 1.1.1.35
   (S)-3-Hydroxyhexadecanoyl-CoA + Nicotinamide adenine dinucleotide -> 3-Oxohexadecanoyl-CoA + H+ + Nicotinamide adenine dinucleotide - reduced  (cytosol)
   Genes: k141_14_15

33. 3-hydroxyacyl-CoA dehydrogenase (3-oxooctadecanoyl-CoA), peroxisomal (HACD8), EC 1.1.1.35
   3-Oxooctadecanoyl-CoA + H+ + Nicotinamide adenine dinucleotide - reduced <-> (S)-3-Hydroxyoctadecanoyl-CoA + Nicotinamide adenine dinucleotide  (cytosol)
   Genes: k141_14_15

34. 3-hydroxyacyl-CoA dehydrogenase (3-oxooctadecanoyl-CoA) (HACD8i), EC 1.1.1.35
   (S)-3-Hydroxyoctadecanoyl-CoA + Nicotinamide adenine dinucleotide -> 3-Oxooctadecanoyl-CoA + H+ + Nicotinamide adenine dinucleotide - reduced  (cytosol)
   Genes: k141_14_15